A KEGG organism pathway
Organism: Amycolatopsis sp. CA-230715 (Prokaryotes > Bacteria > Actinomycetota > Amycolatopsis)
Projected from a reference pathway through KEGG orthologs, so not all of it need apply to this organism.
Only part of this genome's gene assignments is listed here.

[Genes]
* rpoA (HUW46_03047): DNA-directed RNA polymerase subunit alpha [K03040; EC 2.7.7.6]
* rpoB (HUW46_03096): DNA-directed RNA polymerase subunit beta [K03043; EC 2.7.7.6]
* rpoC (HUW46_03095): DNA-directed RNA polymerase subunit beta' [K03046; EC 2.7.7.6]
* rpoZ (HUW46_07787): DNA-directed RNA polymerase subunit omega [K03060; EC 2.7.7.6]

The pathway described above: RNA polymerase - Amycolatopsis sp. CA-230715
KEGG pathway amyz03020
Class: Genetic Information Processing > Transcription
